Naphthalene degradation in Rhodovulum sulfidophilum
Subsystem of KBase model GCF_001548075.1, a genome-scale metabolic model of Rhodovulum sulfidophilum. It holds 4 reactions and 2 genes.
The model file names no subsystems; reactions are grouped by the subsystem or pathway that their identifiers have in BiGG, VMH, KEGG or MetaCyc, so a group may be only a fragment of its pathway.

reaction | equation | compartment | EC | gene rule | PMID
rxn04713 | Succinyl-CoA + Naphthyl-2-methyl-succinic acid ⇌ Succinate + Naphthyl-2-methyl-succinyl-CoA | cytosol | 2.8.3.- | NHU_RS13005 | -
salicylate,NADH:oxygen oxidoreductase (1-hydroxylating,decarboxylating) | NADH + O2 + 2 H+ + 3-Methylsalicylate → H2O + NAD + CO2 + 3-Methylcatechol | cytosol | 1.14.13.1 | NHU_RS09120 | -
salicylate,NADH:oxygen oxidoreductase (1-hydroxylating,decarboxylating) | NADH + O2 + 2 H+ + m-Cresotic acid → H2O + NAD + CO2 + 4-Methylcatechol | cytosol | 1.14.13.1 | NHU_RS09120 | -
salicylate,NADH:oxygen oxidoreductase (1-hydroxylating,decarboxylating) | NADH + O2 + 2 H+ + 4-Hydroxymethylsalicylate → H2O + NAD + CO2 + 4-Hydroxymethylcatechol | cytosol | 1.14.13.1 | NHU_RS09120 | -